Cardiolipin Biosynthesis CL(18:1(9Z)/20:2(11Z,14Z)/18:2(9Z,12Z)/16:1(9Z)) (SMP0215213)

Organism: Homo sapiens
Category: Metabolite Pathway / Metabolic

Description
Cardiolipin (CL) is an important component of the inner mitochondrial membrane where it constitutes about 20% of the total lipid composition. It is essential for the optimal function of numerous enzymes that are involved in mitochondrial energy metabolism (Wikipedia). Cardiolipin biosynthesis occurs mainly in the mitochondria, but there also exists an alternative synthesis route for CDP-diacylglycerol that takes place in the endoplasmic reticulum. This second route may supplement this pathway. All membrane-localized enzymes are coloured dark green in the image. First, dihydroxyacetone phosphate (or glycerone phosphate) from glycolysis is used by the cytosolic enzyme glycerol-3-phosphate dehydrogenase [NAD(+)] to synthesize sn-glycerol 3-phosphate. Second, the mitochondrial outer membrane enzyme glycerol-3-phosphate acyltransferase esterifies an acyl-group to the sn-1 position of sn-glycerol 3-phosphate to form 1-acyl-sn-glycerol 3-phosphate (lysophosphatidic acid or LPA). Third, the enzyme 1-acyl-sn-glycerol-3-phosphate acyltransferase converts LPA into phosphatidic acid (PA or 1,2-diacyl-sn-glycerol 3-phosphate) by esterifying an acyl-group to the sn-2 position of the glycerol backbone. PA is then transferred to the inner mitochondrial membrane to continue cardiolipin synthesis. Fourth, magnesium-dependent phosphatidate cytidylyltransferase catalyzes the conversion of PA into CDP-diacylglycerol. Fifth, CDP-diacylglycerol--glycerol-3-phosphate 3-phosphatidyltransferase synthesizes phosphatidylglycerophosphate (PGP). Sixth, phosphatidylglycerophosphatase and protein-tyrosine phosphatase dephosphorylates PGP to form phosphatidylglycerol (PG). Last, cardiolipin synthase catalyzes the synthesis of cardiolipin by transferring a phosphatidyl group from a second CDP-diacylglycerol to PG. It requires a divalent metal cation cofactor.

Reactions among these elements
1. Dihydroxyacetone phosphate + NADH => Glycerol 3-phosphate + NAD; catalyst: Glycerol-3-phosphate dehydrogenase [NAD(+)], cytoplasmic (GPD1)
2. Oleoyl-CoA + Glycerol 3-phosphate => Coenzyme A + LysoPA(18:1(9Z)/0:0); catalyst: Glycerol-3-phosphate acyltransferase (GPAM), glycerol-3-phosphate acyltransferase
3. LysoPA(18:1(9Z)/0:0) + Eicosadienoyl-CoA => Coenzyme A + PA(18:1(9Z)/20:2(11Z,14Z)); catalyst: 1-Acyl-sn-glycerol-3-phosphate acyltransferase epsilon

Proteins
Glycerol-3-phosphate dehydrogenase [NAD(+)], cytoplasmic (GPD1, P21695); 1-Acyl-sn-glycerol-3-phosphate acyltransferase epsilon (AGPAT5, Q9NUQ2); Phosphatidate cytidylyltransferase 2 (CDS2, O95674); CDP-diacylglycerol--glycerol-3-phosphate 3-phosphatidyltransferase, mitochondrial (PGS1, Q32NB8); Phosphatidylglycerophosphatase and protein-tyrosine phosphatase 1 (PTPMT1, Q8WUK0); Cardiolipin synthase (CRLS1, Q9UJA2); Glycerol-3-phosphate acyltransferase

Genes in the diagram
GPAM

Metabolites
CDP-DG(18:2(9Z,12Z)/16:1(9Z)); Coenzyme A; Cytidine monophosphate; Cytidine triphosphate; Dihydroxyacetone phosphate; Eicosadienoyl-CoA; Glycerol 3-phosphate; Hydrogen Ion; LysoPA(18:1(9Z)/0:0); NAD; NADH; Oleoyl-CoA; PA(18:1(9Z)/20:2(11Z,14Z)); PG(16:0/16:0); Phosphate; Pyrophosphate; Water

References
PMID 16678169, PMID 21173190, PMID 22409430, PMID 18238778, PMID 24549054, PMID 7772607, PMID 14702039, PMID 17974005